Bacteroides_34 (cgj-tang/MAMBO_MCMC_run): Cysteine and methionine metabolism
Organism: an organism or community that the file does not name
11 reactions and 14 genes.
The model file names no subsystems; reactions are grouped by the subsystem or pathway that their identifiers have in BiGG, VMH, KEGG or MetaCyc, so a group may be only a fragment of its pathway.

- H2S + O-Acetyl-L-homoserine -> Acetate + H+ + Homocysteine in the cytosol_0. O-Acetyl-L-homoserine acetate-lyase (adding methanethiol) (EC 2.5.1.49, 4.2.99.10), encoded by (kb|g.2291.peg.4053) or (kb|g.2291.peg.1350).
- Homocysteine + 5-Methyltetrahydrofolate <-> L-Methionine + Tetrahydrofolate in the cytosol_0. 5-Methyltetrahydrofolate:L-homocysteine S-methyltransferase (EC 2.1.1.13), encoded by (kb|g.2291.peg.4089) or ((kb|g.2291.peg.3098) or (kb|g.2291.peg.151)).
- H2O + ATP + L-Methionine -> Phosphate + PPi + S-Adenosyl-L-methionine in the cytosol_0. ATP:L-methione S-adenosyltransferase (EC 2.5.1.6), encoded by kb|g.2291.peg.2837.
- H2O + L-Methionine + trdox <-> L-Methionine S-oxide + trdrd in the cytosol_0. L-methionine:oxidized-thioredoxin S-oxidoreductase (EC 1.8.4.13, 1.8.4.14), encoded by kb|g.2291.peg.3463.
- H2S2O3 + O-Acetyl-L-homoserine + trdrd -> Acetate + Sulfite + Homocysteine + trdox in the cytosol_0. O-Acetyl-L-homoserine acetate-lyase (adding methanethiol), encoded by (kb|g.2291.peg.4053) or (kb|g.2291.peg.1350).
- H2O + S-Adenosyl-homocysteine <-> Adenine + S-Ribosylhomocysteine in the cytosol_0. S-Adenosyl-L-homocysteine homocysteinylribohydrolase (EC 3.2.2.9), encoded by (kb|g.2291.peg.1010) and (kb|g.2291.peg.1010).
- H2O + 5-Methylthioadenosine <-> Adenine + 5-Methylthio-D-ribose in the cytosol_0. Methylthioadenosine methylthioribohydrolase (EC 3.2.2.16, 3.2.2.9), encoded by (kb|g.2291.peg.1010) and (kb|g.2291.peg.1010).
- Succinyl-CoA + L-Homoserine -> CoA + O-Succinyl-L-homoserine in the cytosol_0. Succinyl-CoA:L-homoserine O-succinyltransferase (EC 2.3.1.46), encoded by kb|g.2291.peg.3277.
- H2S + O-Succinyl-L-homoserine -> Succinate + H+ + Homocysteine in the cytosol_0. O-Succinyl-L-homoserine succinate-lyase (adding cysteine) (EC 2.5.1.-, 2.5.1.48), encoded by (kb|g.2291.peg.4053) or (kb|g.2291.peg.1350).
- Acetyl-CoA + L-Serine -> CoA + O-Acetyl-L-serine in the cytosol_0. serine O-acetyltransferase (EC 2.3.1.30), encoded by (kb|g.2291.peg.4134) or (kb|g.2291.peg.1730) or (kb|g.2291.peg.1814).
- H2S + O-Acetyl-L-serine -> Acetate + H+ + L-Cysteine in the cytosol_0. O3-Acetyl-L-serine acetate-lyase (adding hydrogen sulfide) (EC 2.5.1.47, 2.5.1.65), encoded by (kb|g.2291.peg.2475) or (kb|g.2291.peg.4002).